Valine, leucine and isoleucine biosynthesis in an organism or community that the file does not name
Subsystem of AAA027M14 (joshamilton/Hamilton_acI_2017), a genome-scale metabolic model of an organism or community that the file does not name. It holds 5 reactions and 3 genes.
The model file names no subsystems; reactions are grouped by the subsystem or pathway that their identifiers have in BiGG, VMH, KEGG or MetaCyc, so a group may be only a fragment of its pathway.

1. 2 3 Dihydroxy 3 methylpentanoate hydro lyase (rxn03437_c), EC 4.2.1.9
   2,3-Dihydroxy-3-methylvalerate → 3MOP  (cytosol)
   Genes: AAA027M14_CDS_1494

2. 3-Isopropylmalate:NAD+ oxidoreductase (rxn03062_c), EC 1.1.1.85
   3-Isopropylmalate ⇌ 2-isopropyl-3-oxosuccinate  (cytosol)
   Genes: AAA027M14_CDS_1489

3. 2 3 Dihydroxy 3 methylpentanoate NADP oxidoreductase (rxn03435_c), EC 1.1.1.86
   2,3-Dihydroxy-3-methylvalerate ⇌ (R)-3-Hydroxy-3-methyl-2-oxopentanoate  (cytosol)
   Genes: AAA027M14_CDS_1491

4. (S)-2-Aceto-2-hydroxybutanoate:NADP+ oxidoreductase (isomerizing) (rxn03436_c), EC 1.1.1.86, 5.4.99.3
   2-Aceto-2-hydroxybutanoate ⇌ (R)-3-Hydroxy-3-methyl-2-oxopentanoate  (cytosol)
   Genes: AAA027M14_CDS_1491

5. 2 3 Dihydroxy 3 methylbutanoate NADP oxidoreductase (rxn03068_c), EC 1.1.1.86
   2,3-Dihydroxy-isovalerate ⇌ 2-Oxo-3-hydroxyisovalerate  (cytosol)
   Genes: AAA027M14_CDS_1491